One subsystem of AGORA2 Streptococcus agalactiae BSU96, a genome-scale metabolic model of Streptococcus agalactiae BSU96, version 2.01: 22 reactions and 19 genes.

reaction | equation | compartment | EC | gene rule | PMID
Carbamoyl-Phosphate Synthase (Glutamine-Hydrolysing) | 2 ATP + L-glutamine + H2O + Bicarbonate => 2 ADP + Carbamoyl phosphate + L-glutamate + 2 H+ + phosphate | cytosol | 6.3.5.5 | 1154830.3.1868_4.peg or 1154830.3.1869_1.peg or 1154830.3.806_1.peg or 1154830.3.807_4.peg | -
aspartate carbamoyltransferase | L-aspartate + Carbamoyl phosphate => N-Carbamoyl-L-aspartate + H+ + phosphate | cytosol | 2.1.3.2 | 1154830.3.1867_5.peg | -
Dihydroorotase | (S)-dihydroorotate + H2O <=> N-Carbamoyl-L-aspartate + H+ | cytosol | 3.5.2.3 | 1154830.3.1866_6.peg | -
CTP Synthase (Glutamine) | ATP + L-glutamine + H2O + UTP => ADP + CTP + L-glutamate + 2 H+ + phosphate | cytosol | 6.3.4.2 | 1154830.3.2022_19.peg | -
Fumarate dependent DHORD | (S)-dihydroorotate + Fumarate => Orotate + Succinate | cytosol | 1.3.98.1 | 1154830.3.869_9.peg | -
Orotidine-5-phosphate pyrophosphate phosphoribosyltransferase | Orotate + 5-Phospho-alpha-D-ribose 1-diphosphate => Orotidine 5-phosphate + Diphosphate | cytosol | 2.4.2.10 | 1154830.3.1865_13.peg | -
Orotidine-5-Phosphate Decarboxylase | H+ + Orotidine 5-phosphate => CO2 + UMP | cytosol | 4.1.1.23 | 1154830.3.1864_14.peg | -
Uridine Kinase (ATP:Uridine) | ATP + Uridine => ADP + H+ + UMP | cytosol | 2.7.1.213, 2.7.1.48 | SAG0105_RS120105 or WP_001227819.1 | -
cytidine kinase (dCTP:Cytidine) | Cytidine + dCTP => CMP + dCDP + H+ | cytosol | 2.7.1.48 | SAG0105_RS120105 | -
cytidine kinase (dUTP:Cytidine) | Cytidine + dUTP => CMP + dUDP + H+ | cytosol | 2.7.1.48 | SAG0105_RS120105 | -
cytidine kinase (dATP:Cytidine) | Cytidine + dATP => CMP + dADP + H+ | cytosol | 2.7.1.48 | SAG0105_RS120105 | -
cytidine kinase (dGTP:Cytidine) | Cytidine + dGTP => CMP + dGDP + H+ | cytosol | 2.7.1.48 | SAG0105_RS120105 | -
cytidine kinase (dTTP:Cytidine) | Cytidine + dTTP => CMP + dTDP + H+ | cytosol | 2.7.1.48 | SAG0105_RS120105 | -
uridine kinase (GTP:Uridine) | GTP + Uridine => GDP + H+ + UMP | cytosol | 2.7.1.48 | SAG0105_RS120105 or WP_001227819.1 | -
uridine kinase (ITP:Uridine) | ITP(3-) + Uridine => H+ + IDP(3-) + UMP | cytosol | 2.7.1.48 | SAG0105_RS120105 or WP_001227819.1 | -
uridine kinase (UTP:Uridine) | Uridine + UTP => H+ + UDP + UMP | cytosol | 2.7.1.48 | SAG0105_RS120105 | -
uridine kinase (dCTP:Uridine) | dCTP + Uridine => dCDP + H+ + UMP | cytosol | 2.7.1.48 | SAG0105_RS120105 | -
uridine kinase (dUTP:Uridine) | dUTP + Uridine => dUDP + H+ + UMP | cytosol | 2.7.1.48 | SAG0105_RS120105 | -
uridine kinase (dATP:Uridine) | dATP + Uridine => dADP + H+ + UMP | cytosol | 2.7.1.48 | SAG0105_RS120105 | -
uridine kinase (dGTP:Uridine) | dGTP + Uridine => dGDP + H+ + UMP | cytosol | 2.7.1.48 | SAG0105_RS120105 | -
uridine kinase (dTTP:Uridine) | dTTP + Uridine => dTDP + H+ + UMP | cytosol | 2.7.1.48 | SAG0105_RS120105 | -
yUMP synthetase | alpha-D-Ribose 5-phosphate + uracil <=> H2O + Pseudouridine 5-phosphate | cytosol | 4.2.1.70 | (SAG0105_RS111580 and SAG0105_RS112180) or (unknown gene and SAG0105_RS117410 and unknown gene and (SAG0105_RS113770 or WP_001222207.1) and (SAG0105_RS116755 or SAG0105_RS119985) and unknown gene) | -

Genes: 1154830.3.1867_5.peg, 1154830.3.1868_4.peg, 1154830.3.1869_1.peg, 1154830.3.806_1.peg, 1154830.3.807_4.peg, 1154830.3.2022_19.peg, 1154830.3.869_9.peg, 1154830.3.1866_6.peg, 1154830.3.1864_14.peg, 1154830.3.1865_13.peg, SAG0105_RS120105, WP_001227819.1, SAG0105_RS111580, SAG0105_RS112180, SAG0105_RS117410, SAG0105_RS113770, WP_001222207.1, SAG0105_RS116755, SAG0105_RS119985

Subsystem: Pyrimidine synthesis